Pathway: Nicotinate and nicotinamide metabolism - Marinobacter sp. Arc7-DN-1
KEGG pathway mara00760
Organism: Marinobacter sp. Arc7-DN-1 (Prokaryotes > Bacteria > other Gammaproteobacteria > Marinobacter)
Derived from the reference map by orthology, which does not show that the pathway is active here.
Class: Metabolism > Metabolism of cofactors and vitamins

## NAD biosynthesis, aspartate => quinolinate => NAD (module M00115, complete in this genome)
Step 1: L-Aspartate => Iminoaspartate. L-Aspartate + Oxygen <=> Iminoaspartate + Hydrogen peroxide (R00481, EC 1.4.3.16). Catalysed by L-aspartate oxidase: D0851_17635.
Step 2: Iminoaspartate => Quinolinate. Quinolinate + 2 H2O + Orthophosphate <=> Iminoaspartate + Glycerone phosphate (R04292, EC 2.5.1.72). Catalysed by quinolinate synthase: nadA (D0851_03385).
Step 3: Quinolinate => Nicotinate D-ribonucleotide. Nicotinate D-ribonucleotide + Diphosphate + CO2 <=> Quinolinate + 5-Phospho-alpha-D-ribose 1-diphosphate (R03348, EC 2.4.2.19). Catalysed by nicotinate-nucleotide pyrophosphorylase (carboxylating): D0851_19960.
Step 4: Nicotinate D-ribonucleotide <=> Deamino-NAD+. ATP + Nicotinate D-ribonucleotide <=> Diphosphate + Deamino-NAD+ (R03005, EC 2.7.7.18). Catalysed by nicotinate-nucleotide adenylyltransferase: D0851_17075.
Step 5: Deamino-NAD+ => NAD+. ATP + Deamino-NAD+ + L-Glutamine + H2O <=> AMP + Diphosphate + NAD+ + L-Glutamate (R00257, EC 6.3.5.1). Catalysed by NAD+ synthase (glutamine-hydrolysing): D0851_16415.

## Further reactions
Maleic acid <=> Fumarate (R01087, EC 5.2.1.1). Catalysed by maleate isomerase: D0851_18630.
Succinate semialdehyde => Succinate. Succinate semialdehyde + NAD+ + H2O <=> Succinate + NADH + H+ (R00713, EC 1.2.1.16). Catalysed by succinate-semialdehyde dehydrogenase / glutarate-semialdehyde dehydrogenase: D0851_01320, D0851_08795, D0851_11050.
Succinate semialdehyde => Succinate. Succinate semialdehyde + NADP+ + H2O <=> Succinate + NADPH + H+ (R00714, EC 1.2.1.16, 1.2.1.79). Catalysed by succinate-semialdehyde dehydrogenase / glutarate-semialdehyde dehydrogenase: D0851_01320, D0851_08795, D0851_11050.
Nicotinate D-ribonucleotide => Nicotinate D-ribonucleoside. Nicotinate D-ribonucleotide + H2O <=> Nicotinate D-ribonucleoside + Orthophosphate (R03346, EC 3.1.3.5). Catalysed by 5'/3'-nucleotidase: surE (D0851_19830).
Deamino-NAD+ => Nicotinate D-ribonucleotide. Deamino-NAD+ + H2O <=> AMP + Nicotinate D-ribonucleotide (R03004, EC 3.6.1.22, 3.6.1.9). Catalysed by NAD+ diphosphatase: D0851_17775; nucleoside triphosphate diphosphatase: D0851_17725.
NAD+ => Nicotinamide D-ribonucleotide. NAD+ + H2O <=> AMP + Nicotinamide D-ribonucleotide (R00103, EC 3.6.1.22, 3.6.1.9). Catalysed by NAD+ diphosphatase: D0851_17775; nucleoside triphosphate diphosphatase: D0851_17725.
Nicotinamide D-ribonucleotide <=> NAD+. ATP + Nicotinamide D-ribonucleotide <=> Diphosphate + NAD+ (R00137, EC 2.7.7.18). Catalysed by nicotinate-nucleotide adenylyltransferase: D0851_17075.
NAD+ => NADP+. ATP + NAD+ <=> ADP + NADP+ (R00104, EC 2.7.1.23). Catalysed by NAD+ kinase: D0851_18780.
NAD+ <=> NADP+. NADPH + NAD+ <=> NADP+ + NADH (R00112, EC 1.6.1.1). Catalysed by NAD(P) transhydrogenase: D0851_04480.
NAD+ => Nicotinamide. NAD+ + Histone N6-acetyl-L-lysine + H2O <=> Nicotinamide + Histone-L-lysine + O-Acetyl-ADP-ribose + H+ (R10633, EC 2.3.1.286). Catalysed by NAD-dependent protein deacetylase/lipoamidase: D0851_06295.
NAD+ => Nicotinamide. NAD+ + Protein N6-acetyl-L-lysine + H2O <=> Nicotinamide + Protein lysine + O-Acetyl-ADP-ribose + H+ (R10634, EC 2.3.1.286). Catalysed by NAD-dependent protein deacetylase/lipoamidase: D0851_06295.
NAD+ <=> NADP+. NADPH + NAD+ + H+ <=> NADP+ + NADH + H+ (R13176, EC 7.1.1.1). Catalysed by proton-translocating NAD(P)+ transhydrogenase subunit alpha: D0851_12975; proton-translocating NAD(P)+ transhydrogenase subunit beta: D0851_12970.
Nicotinamide D-ribonucleotide => Nicotinate D-ribonucleotide. Nicotinamide D-ribonucleotide + H2O <=> Nicotinate D-ribonucleotide + Ammonia (R02322, EC 3.5.1.42). Catalysed by nicotinamide-nucleotide amidase: D0851_18715.
Nicotinamide D-ribonucleotide => Nicotinamide-beta-riboside. Nicotinamide D-ribonucleotide + H2O <=> Nicotinamide-beta-riboside + Orthophosphate (R02323, EC 3.1.3.5). Catalysed by 5'/3'-nucleotidase: surE.

## Modules complete in this genome
NAD biosynthesis, aspartate => quinolinate => NAD (M00115)
